Pathway: beta-Lactam resistance - Endosymbiont of Euscepes postfasciatus
KEGG pathway eeu01501
Organism: Endosymbiont of Euscepes postfasciatus (Prokaryotes > Bacteria > other Gammaproteobacteria > unclassified Gammaproteobacteria)
Genes are placed on KEGG's reference pathway by orthology. The organism may not use every step.
Only part of this genome's gene assignments is listed here.
Class: Human Diseases > Drug resistance: antimicrobial

The beta-lactam antibiotics are the most widely used group of antibiotics, which exert their effect by interfering with the structural crosslinking of peptidoglycans in bacterial cell walls. Over the past decades, a rapid increase in the number of beta-lactam-resistant clinical isolates is observed. Bacterial resistance to beta-lactam antibiotics can be achieved by any of the following strategies: producing inactivating enzymes called beta-lactamases, altering the beta-lactam targets of penicillin-binding proteins (PBPs), reducing transport of beta-lactams into the periplasmic space via changes in porins, and using the mechanisms for exclusion of beta-lactams by way of efflux pumps. Resistance may result from intrinsic properties of organisms, through gene mutations, and through plasmid- and transposon-specified genes.

## Interactions and regulation (reference wiring, genes placed by orthology)
Key: -> activation, -| inhibition, => induced expression, =| repressed expression, --- binding, -+- dissociation, ..> indirect effect, -/- lost interaction, ... state change.
ompC -> beta-Lactam antibiotics
beta-Lactam antibiotics -| mrdA

## Genes
mrdA (NAREPO1_00660): penicillin-binding protein 2 [K05515; EC 3.4.16.4]
ompC (NAREPO1_02100): outer membrane pore protein C [K09475]
